One subsystem of Path2Models BMID000000141351, a genome-scale metabolic model of Aspergillus niger (strain CBS 513.88 / FGSC A1513): 5 reactions and 6 genes.
The model assigns no subsystems; reactions are grouped by the KEGG pathway of their KEGG reaction, so a group may be only a fragment of its pathway. Arrows are two-way because the pipeline did not curate directions.

- H2O + prostaglandin H2(1-) + an oxidized electron acceptor <-> AH2 + PGG2 in the intracellular. reduced acceptor:prostaglandin G2 oxidoreductase (EC 1.14.99.1), encoded by ANI_1_1118024.
- arachidonate + 2 dioxygen <-> PGG2 in the intracellular. Arachidonate:oxygen oxidoreductase (EC 1.14.99.1, 5.3.99.2), encoded by ANI_1_1118024.
- arachidonate + 1-acylglycerophosphocholine <-> a 1,2-diacyl-sn-glycero-3-phosphocholine + H2O in the intracellular. Phosphatidylcholine 2-acylhydrolase (EC 3.1.1.4), encoded by ANI_1_1740184 or ANI_1_2450024.
- H2O + leukotriene A4(1-) <-> leukotriene B4(1-) in the intracellular. (7E,9E,11Z,14Z)-(5S,6S)-5,6-Epoxyicosa-7,9,11,14-tetraenoate hydrolase (EC 3.3.2.6), encoded by ANI_1_10044.
- H(+) + an L-amino acid + leukotriene C4 <-> 5-L-glutamyl amino acid + leukotriene D4 in the intracellular. (5-Glutamyl)-peptide:amino-acid 5-glutamyltransferase (EC 2.3.2.2), encoded by ANI_1_1270014 or ANI_1_196114.

Subsystem: Arachidonic acid metabolism